peptidoglycan recycling II in Enterobacter hormaechei
Subsystem of Enterobacter-Hormaechei (paromita98/RECONSTRUCTION-OF-GENOME-SCALE-METABOLIC-MODEL), a genome-scale metabolic model of Enterobacter hormaechei. It holds 14 reactions and 3 genes.

1. chitobiose N-acetylglucosaminohydrolase (rxn00016_c0), EC 3.2.1.52, 3.2.1.29, 3.2.1.30
   H2O + Chitobiose → 2 N-Acetyl-D-glucosamine  (cytosol)
   Genes: NZ_CP035385_1_1725103_1726119

2. beta-D-Galactosyl-1,4-beta-D-glucosylceramide N-acetylhexosaminohydrolase (rxn02495_c0), EC 3.2.1.52, 3.2.1.29, 3.2.1.30
   H2O + GA2 → LacCer + N-Acetyl-D-chondrosamine  (cytosol)
   Genes: NZ_CP035385_1_1725103_1726119

3. N-Acetylmuramoyl-Ala amidohydrolase (rxn02875_c0), EC 3.5.1.28, 3.4.19.10
   H2O + N-Acetylmuramoyl-Ala ⇌ L-Alanine + N-Acetyl-D-muramoate  (cytosol)
   Genes: NZ_CP035385_1_744373_744933

4. Trihexosylceramide N-acetylhexosaminohydrolase (rxn02922_c0), EC 3.2.1.52, 3.2.1.29, 3.2.1.30
   H2O + Globoside → N-Acetyl-D-chondrosamine + Trihexosylceramide  (cytosol)
   Genes: NZ_CP035385_1_1725103_1726119

5. N-Acetyl-D-galactosaminyl-(N-acetylneuraminyl)-D-galactosyl-D- glucosylceramide N-acetylhexosaminohydrolase (rxn06737_c0), EC 3.2.1.52, 3.2.1.29, 3.2.1.30
   H2O + GM2 → N-Acetyl-D-chondrosamine + GM3  (cytosol)
   Genes: NZ_CP035385_1_1725103_1726119

6. murein L,D-carboxypeptidase (murein5px4p) (periplasm) (rxn08926_c0), EC 3.4.17.13
   H2O + two disacharide linked murein units, pentapeptide crosslinked tetrapeptide (A2pm->D-ala) (middle of chain) ⇌ Ala-Ala + two disacharide linked murein units, tripeptide crosslinked tetrapeptide (A2pm->D-ala) (middle of chain)  (cytosol)
   Genes: NZ_CP035385_1_2768259_2769167

7. murein L,D-carboxypeptidase (murein5p5p) (periplasm) (rxn08928_c0), EC 3.4.17.13
   H2O + two linked disacharide pentapeptide murein units (uncrosslinked, middle of chain) ⇌ Ala-Ala + two linked disacharide pentapeptide and tripeptide murein units (uncrosslinked, middle of chain)  (cytosol)
   Genes: NZ_CP035385_1_2768259_2769167

8. murein L,D-carboxypeptidase (murein4p4p) (periplasm) (rxn08927_c0), EC 3.4.17.13
   H2O + two linked disacharide tetrapeptide murein units (uncrosslinked, middle of chain) ⇌ D-Alanine + two linked disacharide tetrapeptide and tripeptide murein units (uncrosslinked, middle of chain)  (cytosol)
   Genes: NZ_CP035385_1_2768259_2769167

9. murein L,D-carboxypeptidase (murein4p3p) (periplasm) (rxn08929_c0), EC 3.4.17.13
   H2O + two linked disacharide tetrapeptide and tripeptide murein units (uncrosslinked, middle of chain) ⇌ D-Alanine + two linked disacharide tripeptide murein units (uncrosslinked, middle of chain)  (cytosol)
   Genes: NZ_CP035385_1_2768259_2769167

10. murein L,D-carboxypeptidase (murein5px3p) (periplasm) (rxn08930_c0), EC 3.4.17.13
   H2O + two disacharide linked murein units, pentapeptide corsslinked tripeptide (A2pm->A2pm) (middle of chain) → Ala-Ala + two disacharide linked murein units, tripeptide crosslinked tripeptide (A2pm->A2pm) (middle of chain)  (cytosol)
   Genes: NZ_CP035385_1_2768259_2769167

11. chitobiose N-acetylglucosaminohydrolase (rxn15005_c0), EC 3.2.1.52, 3.2.1.29, 3.2.1.30
   H2O + Chitobiose → 2 N-Acetyl-beta-D-glucosamine  (cytosol)
   Genes: NZ_CP035385_1_1725103_1726119

12. beta-D-Galactosyl-1,4-beta-D-glucosylceramide N-acetylhexosaminohydrolase (rxn15406_c0), EC 3.2.1.52, 3.2.1.29, 3.2.1.30
   H2O + GA2 → LacCer + N-Acetyl-beta-D-galactosamine  (cytosol)
   Genes: NZ_CP035385_1_1725103_1726119

13. Trihexosylceramide N-acetylhexosaminohydrolase (rxn15451_c0), EC 3.2.1.52, 3.2.1.29, 3.2.1.30
   H2O + Globoside → Trihexosylceramide + N-Acetyl-beta-D-galactosamine  (cytosol)
   Genes: NZ_CP035385_1_1725103_1726119

14. N-Acetyl-D-galactosaminyl-(N-acetylneuraminyl)-D-galactosyl-D- glucosylceramide N-acetylhexosaminohydrolase (rxn15478_c0), EC 3.2.1.52, 3.2.1.29, 3.2.1.30
   H2O + GM2 → GM3 + N-Acetyl-beta-D-galactosamine  (cytosol)
   Genes: NZ_CP035385_1_1725103_1726119